One subsystem of AGORA2 Escherichia coli MP021552 11, a genome-scale metabolic model of Escherichia coli MP021552 11, version 2.01: 204 reactions and 72 genes (part 1 of 2).

- 2-Acyl-1-(1-Alkenyl)-Sn-Glycero-3-Phosphate + Water <-> 1-Alkenyl-2-acylglycerol + 2 proton + hydrogenphosphate in the cytosol. 2-Acyl-1-(1-alkenyl)-sn-glycero-3-phosphate hydrolase, encoded by WP_001299673.1.
- 1-Alkenyl-2-acylglycerol + CDPcholine <-> Choline plasmalogen + CMP + proton in the cytosol. CDPcholine:1-alkenyl-2-acylglycerol cholinephosphotransferase, encoded by WP_001297350.1.
- 1-alkyl-sn-glycerol 3-phosphate(1-) + Acetyl-CoA + proton <-> 2-Acetyl-1-alkyl-sn-glycero-3-phosphate + Coenzyme A in the cytosol. Acetyl-CoA:1-alkyl-sn-glycero-3-phosphate 2-O-acetyltransferase, encoded by ECMP02155211_RS12335 or WP_000989414.1.
- 14-methyl-hexa-decanoyl-ACP + Coenzyme A <-> acyl carrier protein + fa12coa,Anteiso-C17:0 CoA Anteisoheptadecanoyl-CoA in the cytosol. 14-methyl-hexa-decanoyl-ACP[acyl-carrier-protein] transferase (EC 2.3.1.180), encoded by ECMP02155211_RS08075.
- 2-methylbutanoyl-CoA(4-) + acyl carrier protein <-> 2-methylbutanoyl-ACP,2-methylbutyryl-ACP + Coenzyme A in the cytosol. 2-methylbutanoyl-CoA[acyl-carrier-protein] transferase (EC 2.3.1.180), encoded by ECMP02155211_RS08075.
- 12-methyl-tetra-decanoyl-ACP + Coenzyme A <-> acyl carrier protein + fa4coa,Anteiso-C15:0 CoA Anteisopentadecanoyl-CoA in the cytosol. 12-methyl-tetra-decanoyl-ACP[acyl-carrier-protein] transferase (EC 2.3.1.180), encoded by ECMP02155211_RS08075.
- acyl carrier protein + isobutyryl-CoA(4-) <-> 2-methylpropionyl-ACP,isobutyryl-ACP + Coenzyme A in the cytosol. 2-methylpropionyl-CoA[acyl-carrier-protein] transferase (EC 2.3.1.180), encoded by ECMP02155211_RS08075.
- 14-methyl-pentadecanoyl-ACP + Coenzyme A <-> acyl carrier protein + fa6coa,Iso-C16:0 CoA Isohexadecanoyl-CoA in the cytosol. 14-methyl-pentadecanoyl-ACP[acyl-carrier-protein] transferase (EC 2.3.1.180), encoded by ECMP02155211_RS08075.
- 15-methyl-hexa-decanoyl-ACP + Coenzyme A <-> acyl carrier protein + fa11coa, Iso-C17:0 CoA Isoheptadecanoyl-CoA in the cytosol. 15-methyl-hexa-decanoyl-ACP[acyl-carrier-protein] transferase (EC 2.3.1.180), encoded by ECMP02155211_RS08075.
- 13-methyl-tetra-decanoyl-ACP + Coenzyme A <-> acyl carrier protein + fa3coa,Iso-C15:0 CoA Isopentadecanoyl-CoA in the cytosol. 13-methyl-tetra-decanoyl-ACP[acyl-carrier-protein] transferase (EC 2.3.1.180), encoded by ECMP02155211_RS08075.
- 12-methyl-tridecanoyl-ACP + Coenzyme A <-> acyl carrier protein + fa1coa,Iso-C14:0 CoA Isotetradecanoyl-CoA in the cytosol. 12-methyl-tridecanoyl-ACP[acyl-carrier-protein] transferase (EC 2.3.1.180), encoded by ECMP02155211_RS08075.
- acyl carrier protein + Isovaleryl-CoA <-> 3-methylbutanoyl-ACP,isovaleryl-ACP + Coenzyme A in the cytosol. 3-methylbutanoyl-CoA[acyl-carrier-protein] transferase (EC 2.3.1.180), encoded by ECMP02155211_RS08075.
- Coenzyme A + Palmitoyl-ACP (n-C16:0ACP) <-> acyl carrier protein + Palmitoyl-CoA (n-C16:0CoA) in the cytosol. hexadecanoyl-ACP[acyl-carrier-protein] transferase (EC 2.3.1.180), encoded by ECMP02155211_RS08075.
- Coenzyme A + Octadecanoyl-ACP (n-C18:0ACP) <-> acyl carrier protein + Stearoyl-CoA (n-C18:0CoA) in the cytosol. stearyl-ACP[acyl-carrier-protein] transferase (EC 2.3.1.180), encoded by ECMP02155211_RS08075.
- Coenzyme A + Myristoyl-ACP (n-C14:0ACP) <-> acyl carrier protein + Tetradecanoyl-CoA (n-C14:0CoA) in the cytosol. tetradecanoyl-ACP[acyl-carrier-protein] transferase (EC 2.3.1.180), encoded by ECMP02155211_RS08075.
- 1-tetradecanoyl-sn-glycerol 3-phosphate + Tetradecanoyl-CoA (n-C14:0CoA) -> Coenzyme A + 1,2-ditetradecanoyl-sn-glycerol 3-phosphate in the cytosol. myristoyl-1-acylglycerol-3-phosphate O-acyltransferase (EC 2.3.1.51), encoded by ECMP02155211_RS18770 or WP_000965712.1.
- CTP + proton + 1,2-ditetradecanoyl-sn-glycerol 3-phosphate -> CDP-1,2-ditetradecanoylglycerol + Diphosphate in the cytosol. CDP-diacylglycerol synthetase (n-C14:0) (EC 2.7.7.41), encoded by WP_000922446.1 or ECMP02155211_RS09865 or ECMP02155211_RS03110.
- CDP-1,2-ditetradecanoylglycerol + Water -> CMP + 2 proton + 1,2-ditetradecanoyl-sn-glycerol 3-phosphate in the cytosol. CDP-Diacylglycerol pyrophostatase (n-C14:0) (EC 3.6.1.26), encoded by ECMP02155211_RS23055.
- CDP-1,2-ditetradecanoylglycerol + Glycerol 3-phosphate -> CMP + proton + Phosphatidylglycerophosphate (ditetradecanoyl, n-C14:0) in the cytosol. Phosphatidylglycerol synthase (n-C14:0) (EC 2.7.8.5), encoded by WP_001160187.1 or ECMP02155211_RS13180 or ECMP02155211_RS09860.
- Water + Phosphatidylglycerophosphate (ditetradecanoyl, n-C14:0) -> Phosphatidylglycerol (ditetradecanoyl, n-C14:0) + hydrogenphosphate in the cytosol. phosphatidylglycerol phosphate phosphatase (n-C14:0) (EC 3.1.3.27), encoded by (ECMP02155211_RS04210 or WP_000154044.1) or (WP_001256538.1 or ECMP02155211_RS09350).
- 2 Phosphatidylglycerol (ditetradecanoyl, n-C14:0) <-> cardiolipin (tetratetradecanoyl, n-C14:0) + Glycerol in the cytosol. myristoyl-cardiolipin synthase (EC 2.7.8.-), encoded by ECMP02155211_RS06190 or ECMP02155211_RS09065.
- 2 Phosphatidylglycerol (dihexadecanoyl, n-C16:0) <-> cardiolipin (tetrahexadecanoyl, n-C16:0) + Glycerol in the cytosol. palmitoyl-cardiolipin synthase (EC 2.7.8.-), encoded by ECMP02155211_RS06190 or ECMP02155211_RS09065.
- 2 Phosphatidylglycerol (dioctadecanoyl, n-C18:0) <-> cardiolipin (tetraoctadecanoyl, n-C18:0) + Glycerol in the cytosol. stearoyl-cardiolipin synthase (EC 2.7.8.-), encoded by ECMP02155211_RS09065 or ECMP02155211_RS06190.
- 2 Phosphatidylglycerol (12-methyl-tetradecanoyl, anteiso-C15) <-> cardiolipin (12-methyl-tetradecanoyl, anteiso-C15) + Glycerol in the cytosol. anteisopentadecanoyl-cardiolipin synthase (EC 2.7.8.-), encoded by ECMP02155211_RS09065 or ECMP02155211_RS06190.
- 2 Phosphatidylglycerol (14-methyl-hexadecanoyl, anteiso-C17) <-> cardiolipin (14-methyl-hexadecanoyl, anteiso-C17) + Glycerol in the cytosol. anteisoheptadecanoyl-cardiolipin synthase (EC 2.7.8.-), encoded by ECMP02155211_RS09065 or ECMP02155211_RS06190.
- 2 Phosphatidylglycerol (12-methyltridecanoyl, iso-C14) <-> cardiolipin (12-methyl-tridecanoyl, iso-C14) + Glycerol in the cytosol. isotetradecanoyl-cardiolipin synthase (EC 2.7.8.-), encoded by ECMP02155211_RS06190 or ECMP02155211_RS09065.
- 2 Phosphatidylglycerol (13-methyltetradecanoyl, iso-C15) <-> cardiolipin (13-methyl-tetradecanoyl, iso-C15) + Glycerol in the cytosol. isopentadecanoyl-cardiolipin synthase (EC 2.7.8.-), encoded by ECMP02155211_RS06190 or ECMP02155211_RS09065.
- 2 Phosphatidylglycerol (14-methylpentadecanoyl, iso-C16) <-> cardiolipin (14-methyl-pentadecanoyl, iso-C16) + Glycerol in the cytosol. isohexadecanoyl-cardiolipin synthase (EC 2.7.8.-), encoded by ECMP02155211_RS06190 or ECMP02155211_RS09065.
- 2 Phosphatidylglycerol (15-methyl-hexadecanoyl, iso-C17) <-> cardiolipin (15-methyl-hexadecanoyl, iso-C17) + Glycerol in the cytosol. isoheptadecanoyl-cardiolipin synthase (EC 2.7.8.-), encoded by ECMP02155211_RS06190 or ECMP02155211_RS09065.
- Glycerol + Nicotinamide adenine dinucleotide -> glycerone + proton + Nicotinamide adenine dinucleotide - reduced in the cytosol. Glycerol dehydrogenase (EC 1.1.1.6), encoded by (WP_000374004.1 or ECMP02155211_RS23225 or ECMP02155211_RS04980) or (WP_000374004.1 or ECMP02155211_RS23225 or ECMP02155211_RS04980).
- ATP + Glycerol -> ADP + Glycerol 3-phosphate + proton in the cytosol. Glycerol Kinase (EC 2.7.1.30), encoded by WP_000136782.1 or ECMP02155211_RS23095.
- Dodecanoyl-ACP (n-C12:0ACP) + Glycerol 3-phosphate -> 1-acyl-sn-glycerol 3-phosphate(2-) + acyl carrier protein in the cytosol. glycerol-3-phosphate acyltransferase (C12:0) (EC 2.3.1.15), encoded by (ECMP02155211_RS23785 or WP_001272796.1) or (ECMP02155211_RS19055 and ECMP02155211_RS08065).
- 1-acyl-sn-glycerol 3-phosphate(2-) + Dodecanoyl-ACP (n-C12:0ACP) -> acyl carrier protein + 1,2-didodecanoyl-sn-glycerol 3-phosphate in the cytosol. 1-tetradecanoyl-sn-glycerol 3-phosphate O-acyltransferase (n-C12:0) (EC 2.3.1.51), encoded by ECMP02155211_RS18770 or WP_000965712.1.
- CTP + proton + 1,2-didodecanoyl-sn-glycerol 3-phosphate -> CDP-1,2-didodecanoylglycerol + Diphosphate in the cytosol. CDP-diacylglycerol synthetase (n-C12:0) (EC 2.7.7.41), encoded by ECMP02155211_RS09865 or WP_000922446.1 or ECMP02155211_RS03110.
- CDP-1,2-didodecanoylglycerol + Water -> CMP + 2 proton + 1,2-didodecanoyl-sn-glycerol 3-phosphate in the cytosol. CDP-Diacylglycerol pyrophostatase (n-C12:0) (EC 3.6.1.26), encoded by ECMP02155211_RS23055.
- CDP-1,2-didodecanoylglycerol + Glycerol 3-phosphate -> CMP + proton + Phosphatidylglycerophosphate (didodecanoyl, n-C12:0) in the cytosol. Phosphatidylglycerol synthase (n-C12:0) (EC 2.7.8.5), encoded by ECMP02155211_RS09860 or ECMP02155211_RS13180 or WP_001160187.1.
- Water + Phosphatidylglycerophosphate (didodecanoyl, n-C12:0) -> Phosphatidylglycerol (didodecanoyl, n-C12:0) + hydrogenphosphate in the cytosol. phosphatidylglycerol phosphate phosphatase (n-C14:0) (EC 3.1.3.27), encoded by (WP_000154044.1 or ECMP02155211_RS04210) or (WP_001256538.1 or ECMP02155211_RS09350).
- CDP-1,2-didodecanoylglycerol + L-serine -> CMP + proton + phosphatidylserine (didodecanoyl, n-C12:0) in the cytosol. Phosphatidylserine syntase (n-C12:0) (EC 2.7.8.8), encoded by ECMP02155211_RS16665.
- proton + phosphatidylserine (didodecanoyl, n-C12:0) -> Carbon dioxide + phosphatidylethanolamine (didodecanoyl, n-C12:0) in the cytosol. Phosphatidylserine decarboxylase (n-C12:0) (EC 4.1.1.65), encoded by ECMP02155211_RS24425.
- 1-acyl-sn-glycerol 3-phosphate(2-) + Water -> laurate + Glycerol 3-phosphate + proton in the cytosol. Lysophospholipase L1 (2-acylglycerophosphotidate, n-C12:0) (EC 3.1.1.5), encoded by ECMP02155211_RS11930 or WP_000487654.1.
- Glycerol 3-phosphate + Myristoyl-ACP (n-C14:0ACP) -> 1-tetradecanoyl-sn-glycerol 3-phosphate + acyl carrier protein in the cytosol. glycerol-3-phosphate acyltransferase (C14:0) (EC 2.3.1.15), encoded by (WP_001272796.1 or ECMP02155211_RS23785) or (ECMP02155211_RS08065 and ECMP02155211_RS19055).
- 1-tetradecanoyl-sn-glycerol 3-phosphate + Myristoyl-ACP (n-C14:0ACP) -> acyl carrier protein + 1,2-ditetradecanoyl-sn-glycerol 3-phosphate in the cytosol. 1-tetradecanoyl-sn-glycerol 3-phosphate O-acyltransferase (n-C14:0) (EC 2.3.1.51), encoded by ECMP02155211_RS18770 or WP_000965712.1.
- 1-tetradecanoyl-sn-glycerol 3-phosphate + Water -> Glycerol 3-phosphate + proton + tetradecanoate (n-C14:0) in the cytosol. Lysophospholipase L1 (2-acylglycerophosphotidate, n-C14:0) (EC 3.1.1.5), encoded by WP_000487654.1 or ECMP02155211_RS11930.
- Glycerol 3-phosphate + cis-tetradec-7-enoyl-[acyl-carrier protein] (n-C14:1) -> 1-tetradec-7-enoyl-sn-glycerol 3-phosphate + acyl carrier protein in the cytosol. glycerol-3-phosphate acyltransferase (C14:1) (EC 2.3.1.15), encoded by (ECMP02155211_RS23785 or WP_001272796.1) or (ECMP02155211_RS19055 and ECMP02155211_RS08065).
- 1-tetradec-7-enoyl-sn-glycerol 3-phosphate + cis-tetradec-7-enoyl-[acyl-carrier protein] (n-C14:1) -> acyl carrier protein + 1,2-ditetradec-7-enoyl-sn-glycerol 3-phosphate in the cytosol. 1-tetradec-7-enoyl-sn-glycerol 3-phosphate O-acyltransferase (n-C14:1) (EC 2.3.1.51), encoded by ECMP02155211_RS18770 or WP_000965712.1.
- CTP + proton + 1,2-ditetradec-7-enoyl-sn-glycerol 3-phosphate -> CDP-1,2-ditetradec-7-enoylglycerol + Diphosphate in the cytosol. CDP-diacylglycerol synthetase (n-C14:1) (EC 2.7.7.41), encoded by WP_000922446.1 or ECMP02155211_RS09865 or ECMP02155211_RS03110.
- CDP-1,2-ditetradec-7-enoylglycerol + Water -> CMP + 2 proton + 1,2-ditetradec-7-enoyl-sn-glycerol 3-phosphate in the cytosol. CDP-Diacylglycerol pyrophostatase (n-C14:1) (EC 3.6.1.26), encoded by ECMP02155211_RS23055.
- CDP-1,2-ditetradec-7-enoylglycerol + Glycerol 3-phosphate -> CMP + proton + Phosphatidylglycerophosphate (ditetradec-7-enoyl, n-C14:1) in the cytosol. Phosphatidylglycerol synthase (n-C14:1) (EC 2.7.8.5), encoded by WP_001160187.1 or ECMP02155211_RS13180 or ECMP02155211_RS09860.
- Water + Phosphatidylglycerophosphate (ditetradec-7-enoyl, n-C14:1) -> Phosphatidylglycerol (ditetradec-7-enoyl, n-C14:1) + hydrogenphosphate in the cytosol. phosphatidylglycerol phosphate phosphatase (n-C14:1) (EC 3.1.3.27), encoded by (ECMP02155211_RS04210 or WP_000154044.1) or (WP_001256538.1 or ECMP02155211_RS09350).
- CDP-1,2-ditetradec-7-enoylglycerol + L-serine -> CMP + proton + phosphatidylserine (ditetradec-7-enoyl, n-C14:1) in the cytosol. Phosphatidylserine syntase (n-C14:1) (EC 2.7.8.8), encoded by ECMP02155211_RS16665.
- proton + phosphatidylserine (ditetradec-7-enoyl, n-C14:1) -> Carbon dioxide + phosphatidylethanolamine (ditetradec-7-enoyl, n-C14:1) in the cytosol. Phosphatidylserine decarboxylase (n-C14:1) (EC 4.1.1.65), encoded by ECMP02155211_RS24425.
- 1-tetradec-7-enoyl-sn-glycerol 3-phosphate + Water -> Glycerol 3-phosphate + proton + tetradecenoate (n-C14:1) in the cytosol. Lysophospholipase L1 (2-acylglycerophosphotidate, n-C14:1) (EC 3.1.1.5), encoded by ECMP02155211_RS11930 or WP_000487654.1.
- Glycerol 3-phosphate + Palmitoyl-ACP (n-C16:0ACP) -> 1-hexadecanoyl-sn-glycerol 3-phosphate + acyl carrier protein in the cytosol. glycerol-3-phosphate acyltransferase (C16:0) (EC 2.3.1.15), encoded by (ECMP02155211_RS23785 or WP_001272796.1) or (ECMP02155211_RS08065 and ECMP02155211_RS19055).
- 1-hexadecanoyl-sn-glycerol 3-phosphate + Palmitoyl-CoA (n-C16:0CoA) -> Coenzyme A + 1,2-dihexadecanoyl-sn-glycerol 3-phosphate in the cytosol. palmitoyl-1-acylglycerol-3-phosphate O-acyltransferase (EC 2.3.1.51), encoded by ECMP02155211_RS18770 or WP_000965712.1.
- CTP + proton + 1,2-dihexadecanoyl-sn-glycerol 3-phosphate -> CDP-1,2-dihexadecanoylglycerol + Diphosphate in the cytosol. CDP-diacylglycerol synthetase (n-C16:0) (EC 2.7.7.41), encoded by ECMP02155211_RS03110 or WP_000922446.1 or ECMP02155211_RS09865.
- CDP-1,2-dihexadecanoylglycerol + Water -> CMP + 2 proton + 1,2-dihexadecanoyl-sn-glycerol 3-phosphate in the cytosol. CDP-Diacylglycerol pyrophostatase (n-C16:0) (EC 3.6.1.26), encoded by ECMP02155211_RS23055.
- CDP-1,2-dihexadecanoylglycerol + Glycerol 3-phosphate -> CMP + proton + Phosphatidylglycerophosphate (dihexadecanoyl, n-C16:0) in the cytosol. Phosphatidylglycerol synthase (n-C16:0) (EC 2.7.8.5), encoded by ECMP02155211_RS09860 or ECMP02155211_RS13180 or WP_001160187.1.
- Water + Phosphatidylglycerophosphate (dihexadecanoyl, n-C16:0) -> Phosphatidylglycerol (dihexadecanoyl, n-C16:0) + hydrogenphosphate in the cytosol. phosphatidylglycerol phosphate phosphatase (n-C16:0) (EC 3.1.3.27), encoded by (ECMP02155211_RS04210 or WP_000154044.1) or (WP_001256538.1 or ECMP02155211_RS09350).
- CDP-1,2-dihexadecanoylglycerol + L-serine -> CMP + proton + phosphatidylserine (dihexadecanoyl, n-C16:0) in the cytosol. Phosphatidylserine syntase (n-C16:0) (EC 2.7.8.8), encoded by ECMP02155211_RS16665.
- proton + phosphatidylserine (dihexadecanoyl, n-C16:0) -> Carbon dioxide + phosphatidylethanolamine (dihexadecanoyl, n-C16:0) in the cytosol. Phosphatidylserine decarboxylase (n-C16:0) (EC 4.1.1.65), encoded by ECMP02155211_RS24425.
- 1-hexadecanoyl-sn-glycerol 3-phosphate + Palmitoyl-ACP (n-C16:0ACP) -> acyl carrier protein + 1,2-dihexadecanoyl-sn-glycerol 3-phosphate in the cytosol. 1-hexadecanoyl-sn-glycerol 3-phosphate O-acyltransferase (n-C16:0) (EC 2.3.1.51), encoded by WP_000965712.1 or ECMP02155211_RS18770.
- 1-hexadecanoyl-sn-glycerol 3-phosphate + Water -> Glycerol 3-phosphate + proton + Hexadecanoate (n-C16:0) in the cytosol. Lysophospholipase L1 (2-acylglycerophosphotidate, n-C16:0) (EC 3.1.1.5), encoded by ECMP02155211_RS11930 or WP_000487654.1.
- Glycerol 3-phosphate + cis-hexadec-9-enoyl-[acyl-carrier protein] (n-C16:1) -> 1-hexadec-9-enoyl-sn-glycerol 3-phosphate + acyl carrier protein in the cytosol. glycerol-3-phosphate acyltransferase (C16:1) (EC 2.3.1.15), encoded by (ECMP02155211_RS23785 or WP_001272796.1) or (ECMP02155211_RS19055 and ECMP02155211_RS08065).
- 1-hexadec-9-enoyl-sn-glycerol 3-phosphate + cis-hexadec-9-enoyl-[acyl-carrier protein] (n-C16:1) -> acyl carrier protein + 1,2-dihexadec-9-enoyl-sn-glycerol 3-phosphate in the cytosol. 1-hexadec-7-enoyl-sn-glycerol 3-phosphate O-acyltransferase (n-C16:1) (EC 2.3.1.51), encoded by ECMP02155211_RS18770 or WP_000965712.1.
- CTP + proton + 1,2-dihexadec-9-enoyl-sn-glycerol 3-phosphate -> CDP-1,2-dihexadec-9-enoylglycerol + Diphosphate in the cytosol. CDP-diacylglycerol synthetase (n-C16:1) (EC 2.7.7.41), encoded by ECMP02155211_RS09865 or WP_000922446.1 or ECMP02155211_RS03110.
- CDP-1,2-dihexadec-9-enoylglycerol + Water -> CMP + 2 proton + 1,2-dihexadec-9-enoyl-sn-glycerol 3-phosphate in the cytosol. CDP-Diacylglycerol pyrophostatase (n-C16:1) (EC 3.6.1.26), encoded by ECMP02155211_RS23055.
- CDP-1,2-dihexadec-9-enoylglycerol + Glycerol 3-phosphate -> CMP + proton + Phosphatidylglycerophosphate (dihexadec-9-enoyl, n-C16:1) in the cytosol. Phosphatidylglycerol synthase (n-C16:1) (EC 2.7.8.5), encoded by ECMP02155211_RS09860 or ECMP02155211_RS13180 or WP_001160187.1.
- Water + Phosphatidylglycerophosphate (dihexadec-9-enoyl, n-C16:1) -> Phosphatidylglycerol (dihexadec-9-enoyl, n-C16:1) + hydrogenphosphate in the cytosol. phosphatidylglycerol phosphate phosphatase (n-C16:1) (EC 3.1.3.27), encoded by (ECMP02155211_RS04210 or WP_000154044.1) or (WP_001256538.1 or ECMP02155211_RS09350).
- CDP-1,2-dihexadec-9-enoylglycerol + L-serine -> CMP + proton + phosphatidylserine (dihexadec-9-enoyl, n-C16:1) in the cytosol. Phosphatidylserine syntase (n-C16:1) (EC 2.7.8.8), encoded by ECMP02155211_RS16665.
- proton + phosphatidylserine (dihexadec-9-enoyl, n-C16:1) -> Carbon dioxide + phosphatidylethanolamine (dihexadec-9enoyl, n-C16:1) in the cytosol. Phosphatidylserine decarboxylase (n-C16:1) (EC 4.1.1.65), encoded by ECMP02155211_RS24425.
- 1-hexadec-9-enoyl-sn-glycerol 3-phosphate + Water -> Glycerol 3-phosphate + proton + Hexadecenoate (n-C16:1) in the cytosol. Lysophospholipase L1 (2-acylglycerophosphotidate, n-C16:1) (EC 3.1.1.5), encoded by ECMP02155211_RS11930 or WP_000487654.1.
- Glycerol 3-phosphate + Octadecanoyl-ACP (n-C18:0ACP) -> 1-octadecanoyl-sn-glycerol 3-phosphate + acyl carrier protein in the cytosol. glycerol-3-phosphate acyltransferase (C18:0) (EC 2.3.1.15), encoded by (WP_001272796.1 or ECMP02155211_RS23785) or (ECMP02155211_RS08065 and ECMP02155211_RS19055).
- 1-octadecanoyl-sn-glycerol 3-phosphate + Stearoyl-CoA (n-C18:0CoA) -> Coenzyme A + 1,2-dioctadecanoyl-sn-glycerol 3-phosphate in the cytosol. stearoyl-1-acylglycerol-3-phosphate O-acyltransferase (EC 2.3.1.51), encoded by WP_000965712.1 or ECMP02155211_RS18770.
- CTP + proton + 1,2-dioctadecanoyl-sn-glycerol 3-phosphate -> CDP-1,2-dioctadecanoylglycerol + Diphosphate in the cytosol. CDP-diacylglycerol synthetase (n-C18:0) (EC 2.7.7.41), encoded by ECMP02155211_RS09865 or WP_000922446.1 or ECMP02155211_RS03110.
- CDP-1,2-dioctadecanoylglycerol + Water -> CMP + 2 proton + 1,2-dioctadecanoyl-sn-glycerol 3-phosphate in the cytosol. CDP-Diacylglycerol pyrophostatase (n-C18:0) (EC 3.6.1.26), encoded by ECMP02155211_RS23055.
- CDP-1,2-dioctadecanoylglycerol + Glycerol 3-phosphate -> CMP + proton + Phosphatidylglycerophosphate (dioctadecanoyl, n-C18:0) in the cytosol. Phosphatidylglycerol synthase (n-C18:0) (EC 2.7.8.5), encoded by ECMP02155211_RS13180 or WP_001160187.1 or ECMP02155211_RS09860.
- Water + Phosphatidylglycerophosphate (dioctadecanoyl, n-C18:0) -> Phosphatidylglycerol (dioctadecanoyl, n-C18:0) + hydrogenphosphate in the cytosol. phosphatidylglycerol phosphate phosphatase (n-C18:0) (EC 3.1.3.27), encoded by (ECMP02155211_RS04210 or WP_000154044.1) or (WP_001256538.1 or ECMP02155211_RS09350).
- CDP-1,2-dioctadecanoylglycerol + L-serine -> CMP + proton + phosphatidylserine (dioctadecanoyl, n-C18:0) in the cytosol. Phosphatidylserine syntase (n-C18:0) (EC 2.7.8.8), encoded by ECMP02155211_RS16665.
- proton + phosphatidylserine (dioctadecanoyl, n-C18:0) -> Carbon dioxide + phosphatidylethanolamine (dioctadecanoyl, n-C18:0) in the cytosol. Phosphatidylserine decarboxylase (n-C18:0) (EC 4.1.1.65), encoded by ECMP02155211_RS24425.
- 1-octadecanoyl-sn-glycerol 3-phosphate + Octadecanoyl-ACP (n-C18:0ACP) -> acyl carrier protein + 1,2-dioctadecanoyl-sn-glycerol 3-phosphate in the cytosol. 1-octadecanoyl-sn-glycerol 3-phosphate O-acyltransferase (n-C18:0) (EC 2.3.1.51), encoded by WP_000965712.1 or ECMP02155211_RS18770.
- 1-octadecanoyl-sn-glycerol 3-phosphate + Water -> Glycerol 3-phosphate + proton + octadecanoate (n-C18:0) in the cytosol. Lysophospholipase L1 (2-acylglycerophosphotidate, n-C18:0) (EC 3.1.1.5), encoded by WP_000487654.1 or ECMP02155211_RS11930.
- Glycerol 3-phosphate + cis-octadec-11-enoyl-[acyl-carrier protein] (n-C18:1) -> 1-octadec-11-enoyl-sn-glycerol 3-phosphate + acyl carrier protein in the cytosol. glycerol-3-phosphate acyltransferase (C18:1) (EC 2.3.1.15), encoded by (WP_001272796.1 or ECMP02155211_RS23785) or (ECMP02155211_RS19055 and ECMP02155211_RS08065).
- 1-octadec-11-enoyl-sn-glycerol 3-phosphate + cis-octadec-11-enoyl-[acyl-carrier protein] (n-C18:1) -> acyl carrier protein + 1,2-dioctadec-11-enoyl-sn-glycerol 3-phosphate in the cytosol. 1-octadec-7-enoyl-sn-glycerol 3-phosphate O-acyltransferase (n-C18:1) (EC 2.3.1.51), encoded by ECMP02155211_RS18770 or WP_000965712.1.
- CTP + proton + 1,2-dioctadec-11-enoyl-sn-glycerol 3-phosphate -> CDP-1,2-dioctadec-11-enoylglycerol + Diphosphate in the cytosol. CDP-diacylglycerol synthetase (n-C18:1) (EC 2.7.7.41), encoded by ECMP02155211_RS09865 or WP_000922446.1 or ECMP02155211_RS03110.
- CDP-1,2-dioctadec-11-enoylglycerol + Water -> CMP + 2 proton + 1,2-dioctadec-11-enoyl-sn-glycerol 3-phosphate in the cytosol. CDP-Diacylglycerol pyrophostatase (n-C18:1) (EC 3.6.1.26), encoded by ECMP02155211_RS23055.
- CDP-1,2-dioctadec-11-enoylglycerol + Glycerol 3-phosphate -> CMP + proton + Phosphatidylglycerophosphate (dioctadec-11-enoyl, n-C18:1) in the cytosol. Phosphatidylglycerol synthase (n-C18:1) (EC 2.7.8.5), encoded by ECMP02155211_RS09860 or ECMP02155211_RS13180 or WP_001160187.1.
- Water + Phosphatidylglycerophosphate (dioctadec-11-enoyl, n-C18:1) -> Phosphatidylglycerol (dioctadec-11-enoyl, n-C18:1) + hydrogenphosphate in the cytosol. phosphatidylglycerol phosphate phosphatase (n-C18:1) (EC 3.1.3.27), encoded by (ECMP02155211_RS04210 or WP_000154044.1) or (ECMP02155211_RS09350 or WP_001256538.1).
- CDP-1,2-dioctadec-11-enoylglycerol + L-serine -> CMP + proton + phosphatidylserine (dioctadec-11-enoyl, n-C18:1) in the cytosol. Phosphatidylserine syntase (n-C18:1) (EC 2.7.8.8), encoded by ECMP02155211_RS16665.
- proton + phosphatidylserine (dioctadec-11-enoyl, n-C18:1) -> Carbon dioxide + phosphatidylethanolamine (dioctadec-11-enoyl, n-C18:1) in the cytosol. Phosphatidylserine decarboxylase (n-C18:1) (EC 4.1.1.65), encoded by ECMP02155211_RS24425.
- 1-octadec-11-enoyl-sn-glycerol 3-phosphate + Water -> Glycerol 3-phosphate + proton + octadecenoate (n-C18:1) in the cytosol. Lysophospholipase L1 (2-acylglycerophosphotidate, n-C18:1) (EC 3.1.1.5), encoded by ECMP02155211_RS11930 or WP_000487654.1.
- fa4coa,Anteiso-C15:0 CoA Anteisopentadecanoyl-CoA + Glycerol 3-phosphate + proton -> 1-anteisopentadecanoyl-sn-glycerol 3-phosphate (12-methyl-tetradecanoyl, anteiso-C15) + Coenzyme A in the cytosol. anteisopentadecanoyl-glycerol-3-phosphate O-acyltransferase (EC 2.3.1.15), encoded by (WP_001272796.1 or ECMP02155211_RS23785) or (ECMP02155211_RS19055 and ECMP02155211_RS08065).
- 1-anteisopentadecanoyl-sn-glycerol 3-phosphate (12-methyl-tetradecanoyl, anteiso-C15) + fa4coa,Anteiso-C15:0 CoA Anteisopentadecanoyl-CoA -> Coenzyme A + proton + 1,2-dianteisopentadecanoyl-sn-glycerol 3-phosphate (12-methyl-tetradecanoyl, anteiso-C15) in the cytosol. anteisopentadecanoyl-1-acylglycerol-3-phosphate O-acyltransferase (EC 2.3.1.51), encoded by ECMP02155211_RS18770 or WP_000965712.1.
- CTP + proton + 1,2-dianteisopentadecanoyl-sn-glycerol 3-phosphate (12-methyl-tetradecanoyl, anteiso-C15) -> CDP-1,2-dianteisopentadecanoylglycerol (12-methyl-tetradecanoyl, anteiso-C15) + Diphosphate in the cytosol. anteisopentadecanoyl-phosphatidate cytidylyltransferase (EC 2.7.7.41), encoded by ECMP02155211_RS09865 or WP_000922446.1 or ECMP02155211_RS03110.
- CDP-1,2-dianteisopentadecanoylglycerol (12-methyl-tetradecanoyl, anteiso-C15) + Glycerol 3-phosphate -> CMP + proton + Phosphatidylglycerophosphate (12-methyl-tetradecanoyl, anteiso-C15) in the cytosol. anteisopentadecanoyl-CDPdiacylglycerolsn-glycerol-3-phosphate 3-phosphatidyltransferase (EC 2.7.8.5), encoded by ECMP02155211_RS13180 or WP_001160187.1 or ECMP02155211_RS09860.
- Water + Phosphatidylglycerophosphate (12-methyl-tetradecanoyl, anteiso-C15) -> Phosphatidylglycerol (12-methyl-tetradecanoyl, anteiso-C15) + hydrogenphosphate in the cytosol. anteisopentadecanoyl-Phosphatidylglycerophosphate phosphohydrolase (EC 3.1.3.27), encoded by (ECMP02155211_RS04210 or WP_000154044.1) or (WP_001256538.1 or ECMP02155211_RS09350).
- CDP-1,2-dianteisopentadecanoylglycerol (12-methyl-tetradecanoyl, anteiso-C15) + L-serine -> CMP + proton + Phosphatidylserine (12-methyl-tetradecanoyl, anteiso-C15) in the cytosol. anteisopentadecanoyl-CDPdiacylglycerol-serine O-phosphatidyltransferase (EC 2.7.8.8), encoded by ECMP02155211_RS16665.
- proton + Phosphatidylserine (12-methyl-tetradecanoyl, anteiso-C15) -> Carbon dioxide + Phosphatidylethanolamine (12-methyl-tetradecanoyl, anteiso-C15) in the cytosol. anteisopentadecanoyl-phosphatidylserine decarboxylase (EC 4.1.1.65), encoded by ECMP02155211_RS24425.
- fa12coa,Anteiso-C17:0 CoA Anteisoheptadecanoyl-CoA + Glycerol 3-phosphate -> 1-anteisoheptadecanoyl-sn-glycerol 3-phosphate (14-methyl-hexadecanoyl, anteiso-C17) + Coenzyme A in the cytosol. anteisoheptadecanoyl-glycerol-3-phosphate O-acyltransferase (EC 2.3.1.15), encoded by (WP_001272796.1 or ECMP02155211_RS23785) or (ECMP02155211_RS08065 and ECMP02155211_RS19055).
- 1-anteisoheptadecanoyl-sn-glycerol 3-phosphate (14-methyl-hexadecanoyl, anteiso-C17) + fa12coa,Anteiso-C17:0 CoA Anteisoheptadecanoyl-CoA -> Coenzyme A + 1,2-dianteisoheptadecanoyl-sn-glycerol 3-phosphate (14-methyl-hexadecanoyl, anteiso-C17) in the cytosol. anteisoheptadecanoyl-1-acylglycerol-3-phosphate O-acyltransferase (EC 2.3.1.51), encoded by WP_000965712.1 or ECMP02155211_RS18770.
- CTP + proton + 1,2-dianteisoheptadecanoyl-sn-glycerol 3-phosphate (14-methyl-hexadecanoyl, anteiso-C17) -> CDP-1,2-dianteisoheptadecanoylglycerol (14-methyl-hexadecanoyl, anteiso-C17) + Diphosphate in the cytosol. anteisoheptadecanoyl-phosphatidate cytidylyltransferase (EC 2.7.7.41), encoded by ECMP02155211_RS03110 or WP_000922446.1 or ECMP02155211_RS09865.
- CDP-1,2-dianteisoheptadecanoylglycerol (14-methyl-hexadecanoyl, anteiso-C17) + Glycerol 3-phosphate -> CMP + proton + Phosphatidylglycerophosphate (14-methyl-hexadecanoyl, anteiso-C17) in the cytosol. anteisoheptadecanoyl-CDPdiacylglycerolsn-glycerol-3-phosphate 3-phosphatidyltransferase (EC 2.7.8.5), encoded by ECMP02155211_RS13180 or WP_001160187.1 or ECMP02155211_RS09860.
- Water + Phosphatidylglycerophosphate (14-methyl-hexadecanoyl, anteiso-C17) -> Phosphatidylglycerol (14-methyl-hexadecanoyl, anteiso-C17) + hydrogenphosphate in the cytosol. anteisoheptadecanoyl-Phosphatidylglycerophosphate phosphohydrolase (EC 3.1.3.27), encoded by (ECMP02155211_RS04210 or WP_000154044.1) or (ECMP02155211_RS09350 or WP_001256538.1).
- CDP-1,2-dianteisoheptadecanoylglycerol (14-methyl-hexadecanoyl, anteiso-C17) + L-serine -> CMP + proton + Phosphatidylserine (14-methyl-hexadecanoyl, anteiso-C17) in the cytosol. anteisoheptadecanoyl-CDPdiacylglycerol-serine O-phosphatidyltransferase (EC 2.7.8.8), encoded by ECMP02155211_RS16665.
- proton + Phosphatidylserine (14-methyl-hexadecanoyl, anteiso-C17) -> Carbon dioxide + Phosphatidylethanolamine (14-methyl-hexadecanoyl, anteiso-C17) in the cytosol. anteisoheptadecanoyl-phosphatidylserine decarboxylase (EC 4.1.1.65), encoded by ECMP02155211_RS24425.

Subsystem: Glycerophospholipid metabolism